Path2Models BMID000000142388: Aflatoxin biosynthesis
Organism: Chlamydia trachomatis E/Bour
1 reaction and 4 genes.
The model assigns no subsystems; reactions are grouped by the KEGG pathway of their KEGG reaction, so a group may be only a fragment of its pathway. Arrows are two-way because the pipeline did not curate directions.

1. Acetyl-CoA:carbon-dioxide ligase (ADP-forming) (MNXR358_i), EC 6.4.1.2
   H(+) + malonyl-CoA(5-) + ADP + phosphate <-> acetyl-CoA(4-) + ATP + bicarbonate  (intracellular)
   Genes: BOUR_00127 or BOUR_00128 or BOUR_00277 or BOUR_00305

Genes: BOUR_00127, BOUR_00128, BOUR_00277, BOUR_00305